Galactose metabolism in Lactobacillus gasseri
Subsystem of Lactobacillus gasseri strain 505 (Tjmoutinho/Lactobacillus), a genome-scale metabolic model of Lactobacillus gasseri. It holds 17 reactions and 20 genes.
The model file names no subsystems; reactions are grouped by the subsystem or pathway that their identifiers have in BiGG, VMH, KEGG or MetaCyc, so a group may be only a fragment of its pathway.

- D-Galactonate -> H2O + 2-Dehydro-3-deoxy-D-galactonate in the cytosol. D-Galactonate hydro-lyase (EC 4.2.1.6), encoded by 1596__SBML_DOT&SBML_DOT__peg_._780 or 1596__SBML_DOT&SBML_DOT__peg_._780.
- UDP-glucose <-> UDP-galactose in the cytosol. UDPglucose 4-epimerase (EC 5.1.3.2), encoded by 1596__SBML_DOT&SBML_DOT__peg_._1203 or 1596__SBML_DOT&SBML_DOT__peg_._1498 or 1596__SBML_DOT&SBML_DOT__peg_._1874.
- UDP-galactose <-> UDP-D-galacto-1,4-furanose in the cytosol. UDP-D-galactopyranose furanomutase (EC 5.4.99.9), encoded by 1596__SBML_DOT&SBML_DOT__peg_._1921.
- UTP + D-Galactose 1-phosphate <-> PPi + UDP-galactose in the cytosol. UTP:alpha-D-galactose-1-phosphate uridylyltransferase (EC 2.7.7.10), encoded by 1596__SBML_DOT&SBML_DOT__peg_._1206 or 1596__SBML_DOT&SBML_DOT__peg_._2095.
- H2O + Stachyose -> Galactose + Melitose in the cytosol. a-galactosidase (stachyose) (EC 3.2.1.22), encoded by 1596__SBML_DOT&SBML_DOT__peg_._1643 or 1596__SBML_DOT&SBML_DOT__peg_._1733.
- H2O + Melibiose <-> D-Glucose + Galactose in the cytosol. melibiose galactohydrolase (EC 3.2.1.22), encoded by 1596__SBML_DOT&SBML_DOT__peg_._1643 or 1596__SBML_DOT&SBML_DOT__peg_._1733.
- ATP + Galactose <-> ADP + H+ + D-Galactose 1-phosphate in the cytosol. ATP:D-galactose 1-phosphotransferase (EC 2.7.1.6), encoded by 1596__SBML_DOT&SBML_DOT__peg_._1205.
- H2O + Melitose -> Sucrose + Galactose in the cytosol. Raffinose galactohydrolase (EC 3.2.1.22), encoded by 1596__SBML_DOT&SBML_DOT__peg_._1643 or 1596__SBML_DOT&SBML_DOT__peg_._1733.
- H2O + Sucrose -> D-Glucose + D-Fructose in the cytosol. sucrose glucohydrolase (EC 3.2.1.10, 3.2.1.20, 3.2.1.48), encoded by 1596__SBML_DOT&SBML_DOT__peg_._1191.
- H2O + Lactose-6-phosphate -> beta-D-Glucose + 6-Phospho-D-galactose in the cytosol. Lactose 6-phosphate 6-phosphogalactohydrolase (EC 3.2.1.85), encoded by 1596__SBML_DOT&SBML_DOT__peg_._1673.
- 6-Phospho-D-galactose <-> D-Tagatose 6-phosphate in the cytosol. D-Galactose 6-phosphate ketol-isomerase (EC 5.3.1.26), encoded by 1596__SBML_DOT&SBML_DOT__peg_._799 or 1596__SBML_DOT&SBML_DOT__peg_._798.
- UTP + D-Tagatose 6-phosphate <-> UDP + H+ + D-Tagatose 1,6-biphosphate in the cytosol. UTP:D-Tagatose 6-phosphate 1-phosphotransferase (EC 2.7.1.11), encoded by 1596__SBML_DOT&SBML_DOT__peg_._1087 or 1596__SBML_DOT&SBML_DOT__peg_._1088.
- CTP + D-Tagatose 6-phosphate <-> H+ + CDP + D-Tagatose 1,6-biphosphate in the cytosol. CTP:D-Tagatose 6-phosphate 1-phosphotransferase (EC 2.7.1.11), encoded by 1596__SBML_DOT&SBML_DOT__peg_._1087 or 1596__SBML_DOT&SBML_DOT__peg_._1088.
- ATP + D-Tagatose 6-phosphate <-> ADP + H+ + D-Tagatose 1,6-biphosphate in the cytosol. ATP:D-tagatose-6-phosphate 1-phosphotransferase (EC 2.7.1.11, 2.7.1.144, 2.7.1.56), encoded by (1596__SBML_DOT&SBML_DOT__peg_._1107 and 1596__SBML_DOT&SBML_DOT__peg_._1288) or 1596__SBML_DOT&SBML_DOT__peg_._968 or (1596__SBML_DOT&SBML_DOT__peg_._1087 or 1596__SBML_DOT&SBML_DOT__peg_._1088) or 1596__SBML_DOT&SBML_DOT__peg_._1205.
- ITP + D-Tagatose 6-phosphate <-> H+ + IDP + D-Tagatose 1,6-biphosphate in the cytosol. ITP:D-Tagatose 6-phosphate 1-phosphotransferase (EC 2.7.1.11), encoded by 1596__SBML_DOT&SBML_DOT__peg_._1087 or 1596__SBML_DOT&SBML_DOT__peg_._1088.
- D-Tagatose 1,6-biphosphate <-> Glycerone-phosphate + Glyceraldehyde3-phosphate in the cytosol. D-tagatose 1,6-bisphosphate D-glyceraldehyde-3-phosphate-lyase (glycerone-phosphate-forming) (EC 4.1.2.40), encoded by 1596__SBML_DOT&SBML_DOT__peg_._1110.
- H2O + Manninotriose -> Galactose + Melibiose in the cytosol. rxn03838 (EC 3.2.1.22), encoded by 1596__SBML_DOT&SBML_DOT__peg_._1643 or 1596__SBML_DOT&SBML_DOT__peg_._1733.